One subsystem of EMBL GEMs Sphingobium amiense NBRC 102518, a genome-scale metabolic model of Sphingobium amiense NBRC 102518: 7 reactions and 8 genes.
The model file names no subsystems; reactions are grouped by the subsystem or pathway that their identifiers have in BiGG, VMH, KEGG or MetaCyc, so a group may be only a fragment of its pathway.

1. Isocitrate lyase, EC 4.1.3.1
   Isocitrate → Glyoxylate + Succinate  (cytosol)
   Genes: WP_066700348.1

2. Malate synthase, EC 2.3.3.9
   Acetyl-CoA + Glyoxylate + H2O → CoA + H+ + L-Malate  (cytosol)
   Genes: WP_066697152.1

3. Malic enzyme (NADP), EC 1.1.1.40
   L-Malate + NADP+ → CO2 + NADPH + Pyruvate  (cytosol)
   Genes: WP_066697157.1 or WP_066700777.1

4. Inorganic diphosphatase, EC 3.6.1.1
   H2O + Diphosphate → H+ + 2 Phosphate  (cytosol)
   Genes: WP_066700717.1 or WP_066701035.1

5. Inorganic triphosphatase, EC 3.6.1.25
   H2O + Inorganic triphosphate → H+ + Phosphate + Diphosphate  (cytosol)
   Genes: WP_066701035.1

6. Phosphoenolpyruvate carboxylase, EC 4.1.1.31
   CO2 + H2O + Phosphoenolpyruvate → H+ + Oxaloacetate + Phosphate  (cytosol)
   Genes: WP_066702391.1

7. Phosphoenolpyruvate carboxykinase, EC 4.1.1.49
   ATP + Oxaloacetate → ADP + CO2 + Phosphoenolpyruvate  (cytosol)
   Genes: WP_037446505.1

Genes: WP_066700348.1, WP_066697152.1, WP_066697157.1, WP_066700777.1, WP_066700717.1, WP_066701035.1, WP_066702391.1, WP_037446505.1

Subsystem: Anaplerotic Reactions